A KEGG organism pathway
Organism: Hydrogenophaga sp. RAC07 (Prokaryotes > Bacteria > Betaproteobacteria > Hydrogenophaga)
Derived from the reference map by orthology, which does not show that the pathway is active here.
Only part of this genome's gene assignments is listed here.

## Reaction sequence 1 (genes listed for only part of it)
1) Pyruvate => (R)-2-Methylmalate. Reaction R07399.
2) (R)-2-Methylmalate <=> 2-Methylmaleate. (R)-2-Methylmalate <=> 2-Methylmaleate + H2O (R03896, EC 4.2.1.35). Catalysed by 3-isopropylmalate/(R)-2-methylmalate dehydratase large subunit: leuC (BSY239_2497), BSY239_4107; 3-isopropylmalate/(R)-2-methylmalate dehydratase small subunit: leuD (BSY239_2499), BSY239_4106.
3) 2-Methylmaleate <=> D-erythro-3-Methylmalate. 2-Methylmaleate + H2O <=> D-erythro-3-Methylmalate (R03898, EC 4.2.1.35). Catalysed by 3-isopropylmalate/(R)-2-methylmalate dehydratase large subunit: leuC, BSY239_4107; 3-isopropylmalate/(R)-2-methylmalate dehydratase small subunit: leuD, BSY239_4106.
4) D-erythro-3-Methylmalate <=> 2-Oxobutanoate. 2-Oxobutanoate + CO2 + NADH + H+ <=> D-erythro-3-Methylmalate + NAD+ (R00994, EC 1.1.1.85). Catalysed by 3-isopropylmalate dehydrogenase: leuB (BSY239_2500).

## Further reactions
* Pyruvate => Parapyruvate. Parapyruvate <=> 2 Pyruvate (R00008, EC 4.1.3.17). Catalysed by 4-hydroxy-4-methyl-2-oxoglutarate aldolase: ligK (BSY239_2225).
* Pyruvate => (S)-2-Acetolactate. (S)-2-Acetolactate + CO2 <=> 2 Pyruvate (R00226, EC 2.2.1.6). Catalysed by acetolactate synthase I/II/III large subunit: ilvB (BSY239_1622), BSY239_2033; acetolactate synthase I/III small subunit: ilvN (BSY239_1623).
* Itaconate <=> Itaconyl-CoA. ATP + Itaconate + CoA <=> ADP + Orthophosphate + Itaconyl-CoA (R02404, EC 6.2.1.5). Catalysed by succinyl-CoA synthetase alpha subunit: sucD (BSY239_4181); succinyl-CoA synthetase beta subunit: sucC (BSY239_4180).
* Itaconyl-CoA <=> Itaconate. Succinyl-CoA + Itaconate <=> Succinate + Itaconyl-CoA (R02407, EC 2.8.3.-). Catalysed by itaconate CoA-transferase: BSY239_2818.
* (3S)-Citramalyl-CoA <=> Itaconyl-CoA. (3S)-Citramalyl-CoA <=> Itaconyl-CoA + H2O (R02491, EC 4.2.1.56). Catalysed by itaconyl-CoA hydratase: BSY239_2753.
* (S)-2-Methylmalate <=> (3S)-Citramalyl-CoA. Succinyl-CoA + (S)-2-Methylmalate <=> Succinate + (3S)-Citramalyl-CoA (R03154, EC 2.8.3.22). Catalysed by itaconate CoA-transferase: BSY239_2818.

Name of this pathway: C5-Branched dibasic acid metabolism - Hydrogenophaga sp. RAC07
KEGG pathway hyr00660
Class: Metabolism > Carbohydrate metabolism
